One subsystem of 824.5 (emmamglass/PATHGENN), a genome-scale metabolic model of Campylobacter gracilis: 4 reactions and 5 genes.
The model file names no subsystems; reactions are grouped by the subsystem or pathway that their identifiers have in BiGG, VMH, KEGG or MetaCyc, so a group may be only a fragment of its pathway.
The model names genes by KEGG entries, such as cgra:CGRAC_0397. These are probably homologs, not this organism's own genes.

1. 3-aminopropanal:NAD+ oxidoreductase, EC 1.2.1.-, 1.2.1.19, 1.2.1.3
   3-Aminopropanal + H2O + NAD <-> NADH + 2 H+ + beta-Alanine  (cytosol)
   Genes: cgra:CGRAC_0397

2. Pantoate:Beta-Alanine Ligase (Amp-Forming), EC 6.3.2.1
   beta-Alanine + Pantoate + ATP -> PPi + PAN + AMP + 2 H+  (cytosol)
   Genes: cgra:CGRAC_0548

3. L-Aspartate 1-Carboxy-Lyase (Beta-Alanine-Forming), EC 4.1.1.11, 4.1.1.15
   L-Aspartate + H+ -> beta-Alanine + CO2  (cytosol)
   Genes: cgra:CGRAC_0259 or hey:MWE_1561

4. Malonyl-CoA Decarboxylase, EC 4.1.1.9
   H+ + Malonyl-CoA -> CO2 + Acetyl-CoA  (cytosol)
   Genes: sme:SMa0151

Subsystem: beta-Alanine metabolism